Purine metabolism in an organism or community that the file does not name
Subsystem of SRR9206214.asm1 (Gibbons-Lab/2021_microbiome_course_data), a genome-scale metabolic model of an organism or community that the file does not name. It holds 11 reactions and 7 genes.
The model file names no subsystems; reactions are grouped by the subsystem or pathway that their identifiers have in BiGG, VMH, KEGG or MetaCyc, so a group may be only a fragment of its pathway.

reaction | equation | compartment | EC | gene rule | PMID
AGPOP: DGTP:pyruvate 2-O-phosphotransferase, cytosol | DGDP + H+ + Phosphoenolpyruvate -> DGTP + Pyruvate | cytosol | 2.7.1.40 | k141_22_21 | -
ANTDR | ATP + Reduced FMN -> DATP + FMN C17H19N4O9P + H2O | cytosol | - | k141_48_42 | -
AP3S | ADP + ATP + 4 H+ -> P1,P3-Bis(5-adenosyl) triphosphate + Diphosphate | cytosol | - | k141_37_80 | -
TPHAP | H2O + P1,P3-Bis(5-adenosyl) triphosphate -> ADP + AMP + 5 H+ | cytosol | - | - | -
ATAH_1 | Allantoate + H2O <-> (-)-Ureidoglycolate + Urea | cytosol | - | - | -
DGNSK: Deoxyguanosine kinase | ATP + Deoxyguanosine -> ADP + DGMP + H+ | cytosol | 2.7.1.113, 2.7.1.145, 2.7.1.74 | k141_48_18 | -
GDPDPKE | ATP + GTP + 6 H+ -> AMP + PppGpp | cytosol | - | k141_26_15 | -
PPGPPDPE | H2O + PppGpp -> GTP + 7 H+ + Diphosphate | cytosol | - | k141_26_15 | -
NDPK9: Nucleoside diphosphate kinase  ATPIDP | ATP + IDP <-> ADP + ITP | cytosol | 2.7.4.6 | k141_26_87 or k141_80_45 | -
RNTR2_2 | Reduced FMN + GTP -> DGTP + FMN C17H19N4O9P + H2O | cytosol | - | k141_48_42 | -
r0280: DATP:pyruvate O2-phosphotransferase Purine metabolism EC:2.7.1.40 | DADP + H+ + Phosphoenolpyruvate -> DATP + Pyruvate | cytosol | 2.7.1.40 | k141_22_21 | -